Lactobacillus paracasei subsp. paracasei ATCC 25302 (Tjmoutinho/Lactobacillus): genome-scale metabolic model of Lacticaseibacillus paracasei subsp. paracasei ATCC 25302 = DSM 5622 = JCM 8130
File 525337.3.xml in the GitHub repository Tjmoutinho/Lactobacillus.

The model has 1101 reactions, 1151 metabolites and 593 genes. Metabolites by compartment: cytosol 1046, extracellular 105.
The model file names no subsystems; reactions are grouped by the subsystem or pathway that their identifiers have in BiGG, VMH, KEGG or MetaCyc, so a group may be only a fragment of its pathway.

Subsystems (reactions, genes):
- Reactions with no subsystem: 291, 216
- Transport: 112, 112
- Exchange and demand reactions: 106, 0
- Purine metabolism: 52, 39
- Pyrimidine metabolism: 45, 37
- Glycolysis / Gluconeogenesis: 23, 33
- Glycine, serine and threonine metabolism: 20, 22
- Pentose phosphate pathway: 18, 22
- Galactose metabolism: 16, 23
- Histidine metabolism: 15, 15
- Amino sugar and nucleotide sugar metabolism: 14, 16
- Porphyrin and chlorophyll metabolism: 14, 3
- Valine, leucine and isoleucine degradation: 13, 5
- Alanine, aspartate and glutamate metabolism: 13, 14
- Fatty acid biosynthesis: 12, 5
- Starch and sucrose metabolism: 11, 15
- Pantothenate and CoA biosynthesis: 11, 7
- Arginine and proline metabolism: 11, 8
- One carbon pool by folate: 11, 7
- Pyruvate metabolism: 11, 20
- Cysteine and methionine metabolism: 10, 12
- Glycerophospholipid metabolism: 10, 9
- Nicotinate and nicotinamide metabolism: 10, 9
- Pentose and glucuronate interconversions: 9, 10
- Terpenoid backbone biosynthesis: 9, 10
- Lysine biosynthesis: 8, 6
- Propanoate metabolism: 8, 11
- Peptidoglycan biosynthesis: 7, 5
- Streptomycin biosynthesis: 7, 7
- Thiamine metabolism: 7, 8
- Phenylalanine, tyrosine and tryptophan biosynthesis: 7, 9
- Glyoxylate and dicarboxylate metabolism: 7, 8
- Naphthalene degradation: 7, 3
- Ubiquinone and other terpenoid-quinone biosynthesis: 7, 6
- Primary bile acid biosynthesis: 6, 3
- Vitamin B6 metabolism: 6, 4
- Fatty acid elongation: 6, 1
- Anthocyanin biosynthesis: 6, 1
- Fructose and mannose metabolism: 6, 8
- Glutathione metabolism: 5, 6
- Methane metabolism: 4, 6
- Atrazine degradation: 4, 2
- Retinol metabolism: 4, 3
- Folate biosynthesis: 4, 2
- Citrate cycle (TCA cycle): 3, 2
- beta-Alanine metabolism: 3, 4
- Glycerolipid metabolism: 3, 5
- Ascorbate and aldarate metabolism: 3, 3
- Taurine and hypotaurine metabolism: 3, 4
- Inositol phosphate metabolism: 3, 3
- Geraniol degradation: 3, 1
- Riboflavin metabolism: 3, 2
- Carbon fixation in photosynthetic organisms: 3, 3
- Chloroalkane and chloroalkene degradation: 3, 3
- Drug metabolism - cytochrome P450: 3, 2
- Butanoate metabolism: 3, 3
- Tryptophan metabolism: 3, 2
- D-Glutamine and D-glutamate metabolism: 3, 3
- Limonene and pinene degradation: 2, 1
- glycerol-3-phosphate to cytochrome bo oxidase electron transfer: 2, 1
- Phenylalanine metabolism: 2, 5
- Fatty Acid Degradation: 2, 3
- Steroid biosynthesis: 2, 1
- Sphingolipid metabolism: 2, 3
- Arachidonic acid metabolism: 2, 1
- Ether lipid metabolism: 2, 1
- Polycyclic aromatic hydrocarbon degradation: 2, 1
- Lysine degradation: 2, 1
- D-Alanine metabolism: 2, 2
- Carotenoid biosynthesis: 2, 2
- Benzoate degradation: 2, 2
- long-chain fatty acid activation: 2, 1
- Drug metabolism - other enzymes: 2, 2
- C5-Branched dibasic acid metabolism: 2, 2
- Tyrosine metabolism: 2, 4
- superpathway of chorismate metabolism: 2, 0
- Biosynthesis of siderophore group nonribosomal peptides: 1, 1
- S-adenosyl-L-methionine cycle I: 1, 1
- superpathway of purines degradation in plants: 1, 1
- superpathway of (Kdo)2-lipid A biosynthesis: 1, 1
- (aminomethyl)phosphonate degradation: 1, 2
- Phosphonate and phosphinate metabolism: 1, 1
- 2-deoxy-D-glucose 6-phosphate degradation: 1, 1
- pyruvate fermentation to opines: 1, 1
- fructan biosynthesis: 1, 2
- glycerol degradation I: 1, 2
- citrate lyase activation: 1, 1
- Clavulanic acid biosynthesis: 1, 1
- Synthesis and degradation of ketone bodies: 1, 1
- Lipoic acid metabolism: 1, 1
- succinoglycan biosynthesis: 1, 2
- Selenocompound metabolism: 1, 2
- superoxide radicals degradation: 1, 1
- Flavone and flavonol biosynthesis: 1, 1
- rubber biosynthesis: 1, 1
- Nitrogen metabolism: 1, 1
- sophoraflavanone G biosynthesis: 1, 1
- glycerol degradation V: 1, 3
- heterolactic fermentation: 1, 2
- ATP biosynthesis: 1, 5
- Lipopolysaccharide biosynthesis: 1, 1
- superpathway of methylglyoxal degradation: 1, 2
- dibenzothiophene desulfurization: 1, 3
- Cyanoamino acid metabolism: 1, 1
- ophiobolin F biosynthesis: 1, 3
- Metabolism of xenobiotics by cytochrome P450: 1, 2
- Glycosphingolipid biosynthesis - ganglio series: 1, 1
- vicianin bioactivation: 1, 1
- L-lysine biosynthesis V: 1, 1
- superpathway of cytosolic glycolysis (plants), pyruvate dehydrogenase and TCA cycle: 1, 1
- sedoheptulose bisphosphate bypass: 1, 2
- pentose phosphate pathway (oxidative branch) I: 1, 1
- 2'-deoxymugineic acid phytosiderophore biosynthesis: 1, 1
- superpathway of pentose and pentitol degradation: 1, 1
- enterobacterial common antigen biosynthesis: 1, 0
- poly(ribitol phosphate) wall teichoic acid biosynthesis I (B. subtilis): 1, 0

Biomass reaction GramPositiveBiomass auto biomass: 41.2914 ATP + 0.00793966 NAD + 0.00793966 NADP + 0.00793966 CoA + 0.00793966 FAD + 0.00793966 Pyridoxal phosphate + 0.00793966 S-Adenosyl-L-methionine + 0.261005 L-Glutamate + 0.00793966 Heme + 0.00793966 Mn2+ + 0.409331 Glycine + 0.00793966 Zn2+ + 0.267561 L-Alanine + 0.0424026 GTP + 0.323695 L-Lysine + 0.148326 L-Aspartate + 0.00793966 GSH + 0.00793966 Sulfate + 0.193398 L-Arginine + 0.0261242 CTP + 0.261005 L-Glutamine + 0.216753 L-Serine + 0.00793966 TPP + 0.00793966 Cu2+ + 0.113498 L-Methionine + 0.0282247 UTP + 0.00793966 Ca2+ + 0.0544956 L-Tryptophan + 0.176189 L-Phenylalanine + 41.257 H+ + 0.11104 L-Tyrosine + 0.056954 L-Cysteine + 0.00793966 Tetrahydrofolate + 0.00793966 Cl- + 0.34746 L-Leucine + 0.0143778 dATP + 0.00793966 Putrescine + 0.0819482 L-Histidine + 0.161028 L-Proline + 0.148326 L-Asparagine + 0.00793966 Co2+ + 0.307716 L-Valine + 0.186842 L-Threonine + 0.00793966 Calomide + 0.00793966 10-Formyltetrahydrofolate + 0.00793966 K+ + 0.00793966 Riboflavin + 0.0124966 dGTP + 0.00793966 Mg + 0.00793966 Spermidine + 0.270429 L-Isoleucine + 0.00793966 5-Methyltetrahydrofolate + 0.0124966 dCTP + 0.0143778 TTP + 0.00793966 Siroheme + 0.00180606 Bactoprenyl diphosphate + 0.00793966 Fe2+ + 0.00793966 fe3 + 0.00180606 tcam + 0.00793966 ACP + 0.00793966 2-Demethylmenaquinone 8 + 0.00793966 Menaquinone 8 + 0.00858713 phosphatidylethanolamine dioctadecanoyl + 0.00858713 Phosphatidylglycerol dioctadecanoyl + 0.00793966 Ubiquinone-8 + 0.00180606 Peptidoglycan polymer (n subunits) + 0.00180606 glycerol teichoic acid (n=45), linked, unsubstituted + 0.00180606 glycerol teichoic acid (n=45), linked, D-ala substituted + 0.00180606 glycerol teichoic acid (n=45), linked, glucose substituted + 0.00858713 Diisoheptadecanoylphosphatidylethanolamine + 0.00858713 Dianteisoheptadecanoylphosphatidylethanolamine + 0.00858713 Diisoheptadecanoylphosphatidylglycerol + 0.00858713 Dianteisoheptadecanoylphosphatidylglycerol + 0.00180606 Stearoyllipoteichoic acid (n=24), linked, unsubstituted + 0.00180606 Isoheptadecanoyllipoteichoic acid (n=24), linked, unsubstituted + 0.00180606 Anteisoheptadecanoyllipoteichoic acid (n=24), linked, unsubstituted + 0.00180606 Stearoyllipoteichoic acid (n=24), linked, glucose substituted + 0.00180606 Isoheptadecanoyllipoteichoic acid (n=24), linked, glucose substituted + 0.00180606 Anteisoheptadecanoyllipoteichoic acid (n=24), linked, glucose substituted + 0.00180606 Stearoyllipoteichoic acid (n=24), linked, N-acetyl-D-glucosamine + 0.00180606 Isoheptadecanoyllipoteichoic acid (n=24), linked, N-acetyl-D-glucosamine + 0.00180606 Anteisoheptadecanoyllipoteichoic acid (n=24), linked, N-acetyl-D-glucosamine + 0.00180606 Stearoyllipoteichoic acid (n=24), linked, D-alanine substituted + 0.00180606 Isoheptadecanoyllipoteichoic acid (n=24), linked, D-alanine substituted + 0.00180606 Anteisoheptadecanoyllipoteichoic acid (n=24), linked, D-alanine substituted + 0.00858713 Stearoylcardiolipin (B. subtilis) + 0.00858713 Isoheptadecanoylcardiolipin (B. subtilis) + 0.00858713 Anteisoheptadecanoylcardiolipin (B. subtilis) + Protein biosynthesis + DNA replication + RNA transcription => 45.354 H2O + 41.257 ADP + 41.2491 Phosphate + 0.184895 PPi + 0.00793966 Dimethylbenzimidazole + 0.00793966 Cobinamide + Biomass + 0.00793966 apo-ACP + 0.00722423 Peptidoglycan polymer (n-1 subunits)